# One carbon pool by folate - Streptococcus pneumoniae SPN034156 (serotype 3)
KEGG pathway spne00670
Organism: Streptococcus pneumoniae SPN034156 (serotype 3) (Prokaryotes > Bacteria > Bacilli > Streptococcus)
Derived from the reference map by orthology, which does not show that the pathway is active here.
Class: Metabolism > Metabolism of cofactors and vitamins

C1-unit interconversion, prokaryotes (module M00140, complete in this genome):
1) Tetrahydrofolate <=> 5,10-Methylenetetrahydrofolate. 5,10-Methylenetetrahydrofolate + Glycine + H2O <=> Tetrahydrofolate + L-Serine (R00945, EC 2.1.2.1). Catalysed by glycine hydroxymethyltransferase: glyA (SPN034156_00100).
2) 5,10-Methylenetetrahydrofolate <=> 5,10-Methenyltetrahydrofolate. 5,10-Methylenetetrahydrofolate + NADP+ <=> 5,10-Methenyltetrahydrofolate + NADPH (R01220, EC 1.5.1.5). Catalysed by methylenetetrahydrofolate dehydrogenase (NADP+) / methenyltetrahydrofolate cyclohydrolase: folD (SPN034156_17890).
3) 5,10-Methenyltetrahydrofolate <=> 10-Formyltetrahydrofolate. 5,10-Methenyltetrahydrofolate + H2O <=> 10-Formyltetrahydrofolate + H+ (R01655, EC 3.5.4.9). Catalysed by methylenetetrahydrofolate dehydrogenase (NADP+) / methenyltetrahydrofolate cyclohydrolase: folD.
4) 10-Formyltetrahydrofolate <=> Tetrahydrofolate. Tetrahydrofolate + Formate + ATP <=> ADP + Orthophosphate + 10-Formyltetrahydrofolate (R00943, EC 6.3.4.3). Catalysed by formate--tetrahydrofolate ligase: fhs1 (SPN034156_01870).

Further reactions:
- L-Methionine => S-Adenosyl-L-methionine. Orthophosphate + Diphosphate + S-Adenosyl-L-methionine <=> ATP + L-Methionine + H2O (R00177, EC 2.5.1.6). Catalysed by S-adenosylmethionine synthetase: metK (SPN034156_17390).
- 5,10-Methylenetetrahydrofolate <=> Dihydrofolate. dUMP + 5,10-Methylenetetrahydrofolate <=> Dihydrofolate + dTMP (R02101, EC 2.1.1.45). Catalysed by thymidylate synthase: thyA (SPN034156_16630).
- Dihydrofolate <=> Tetrahydrofolate. Tetrahydrofolate + NAD+ <=> Dihydrofolate + NADH + H+ (R00936, EC 1.5.1.3). Catalysed by dihydrofolate reductase: dyr (SPN034156_04680).
- Dihydrofolate <=> Tetrahydrofolate. Tetrahydrofolate + NADP+ <=> Dihydrofolate + NADPH + H+ (R00939, EC 1.5.1.3). Catalysed by dihydrofolate reductase: dyr.
- 5,10-Methylenetetrahydrofolate => 5-Methyltetrahydrofolate. 5-Methyltetrahydrofolate + NAD+ <=> 5,10-Methylenetetrahydrofolate + NADH + H+ (R07168, EC 1.5.1.54). Catalysed by methylenetetrahydrofolate reductase (NADH): metF (SPN034156_15880).
- Folinic acid => 5,10-Methenyltetrahydrofolate. ATP + Folinic acid + H+ <=> ADP + Orthophosphate + 5,10-Methenyltetrahydrofolate (R02301, EC 6.3.3.2). Catalysed by 5-formyltetrahydrofolate cyclo-ligase: SPN034156_09290.
- 5,10-Methenyltetrahydrofolate => Tetrahydrofolate. 5'-Phosphoribosylglycinamide + 5,10-Methenyltetrahydrofolate + H2O <=> 5'-Phosphoribosyl-N-formylglycinamide + Tetrahydrofolate (R04326, EC 2.1.2.2). Catalysed by phosphoribosylglycinamide formyltransferase 1: purN (SPN034156_11550).
- 10-Formyltetrahydrofolate <=> Tetrahydrofolate. 10-Formyltetrahydrofolate + 5'-Phosphoribosylglycinamide <=> Tetrahydrofolate + 5'-Phosphoribosyl-N-formylglycinamide (R04325, EC 2.1.2.2). Catalysed by phosphoribosylglycinamide formyltransferase 1: purN.
- 10-Formyltetrahydrofolate <=> Tetrahydrofolate. 10-Formyltetrahydrofolate + 1-(5'-Phosphoribosyl)-5-amino-4-imidazolecarboxamide <=> Tetrahydrofolate + 1-(5'-Phosphoribosyl)-5-formamido-4-imidazolecarboxamide (R04560, EC 2.1.2.3). Catalysed by phosphoribosylaminoimidazolecarboxamide formyltransferase / IMP cyclohydrolase: purH (SPN034156_11570).
- Folate => Tetrahydrofolate. Tetrahydrofolate + 2 NAD+ <=> Folate + 2 NADH + 2 H+ (R00937, EC 1.5.1.3). Catalysed by dihydrofolate reductase: dyr.
- Folate => Tetrahydrofolate. Tetrahydrofolate + 2 NADP+ <=> Folate + 2 NADPH + 2 H+ (R00940, EC 1.5.1.3). Catalysed by dihydrofolate reductase: dyr.
- Folate <=> Dihydrofolate. Dihydrofolate + NAD+ <=> Folate + NADH + H+ (R02235, EC 1.5.1.3). Catalysed by dihydrofolate reductase: dyr.
- Folate <=> Dihydrofolate. Dihydrofolate + NADP+ <=> Folate + NADPH + H+ (R02236, EC 1.5.1.3). Catalysed by dihydrofolate reductase: dyr.

Other genes on the map:
- acoL (SPN034156_01330): dihydrolipoamide dehydrogenase [K00382; EC 1.8.1.4]

Modules complete in this genome:
- C1-unit interconversion, prokaryotes (M00140)
